Glycine and Serine Metabolism in Klebsiella pneumoniae subsp. pneumoniae MGH 78578
Subsystem of KpSC_pan-metabolic_model_v1 (kelwyres/KpSC-pan-metabolic-model), a genome-scale metabolic model of Klebsiella pneumoniae subsp. pneumoniae MGH 78578. It holds 14 reactions and 14 genes.
The model file names no subsystems; reactions are grouped by the subsystem or pathway that their identifiers have in BiGG, VMH, KEGG or MetaCyc, so a group may be only a fragment of its pathway.

- NADP+ + D-Serine <=> 2-Aminomalonate semialdehyde + H+ + NADPH in the cytosol. D-serine dehydrogenase, encoded by ydfG.
- NADP+ + L-Serine <=> 2-Aminomalonate semialdehyde + H+ + NADPH in the cytosol. L-serine dehydrogenase (EC 1.1.1.276), encoded by ydfG.
- ATP C10H12N5O13P3 + (R)-Glycerate => D-Glycerate 2-phosphate + ADP C10H12N5O10P2 + H+ in the cytosol. Glycerate kinase (EC 2.7.1.165, 2.7.1.31), encoded by garK or Kqq_0003_BV.
- N-Methyltryptophan + H2O + O2 => Formaldehyde + Hydrogen peroxide + L-Tryptophan in the cytosol. N-methyltryptophan oxidase (EC 1.5.3.2), encoded by solA.
- 3-Phospho-D-glycerate + NAD+ => 3-Phosphohydroxypyruvate + H+ + NADH in the cytosol. Phosphoglycerate dehydrogenase (EC 1.1.1.95), encoded by serA.
- 3-Phosphohydroxypyruvate + L-Glutamate => 2-Oxoglutarate + O-Phospho-L-serine in the cytosol. Phosphoserine transaminase (EC 2.6.1.52), encoded by serC.
- H2O + O-Phospho-L-serine => Phosphate + L-Serine in the cytosol. Phosphoserine phosphatase (L-serine) (EC 3.1.3.3), encoded by serB.
- L-Serine + 5,6,7,8-Tetrahydrofolate <=> Glycine + H2O + 5,10-Methylenetetrahydrofolate in the cytosol. Glycine hydroxymethyltransferase, reversible (EC 2.1.2.1), encoded by glyA.
- Acetyl-CoA + Glycine <=> L-2-Amino-3-oxobutanoate + CoA in the cytosol. Glycine C-acetyltransferase (EC 2.3.1.29, 2.3.1.37), encoded by kbl.
- L-Serine => Ammonium + Pyruvate in the cytosol. L-serine deaminase (EC 4.3.1.15, 4.3.1.17, 4.3.1.19), encoded by sdaB and sdaA.
- H2O + O-Phospho-L-serine => Phosphate + L-Serine in the periplasm. Phospho-L-serine phosphatase (periplasmic) (EC 3.1.3.3), encoded by aphA.
- H2O + O2 + Sarcosine C3H7NO2 => Formaldehyde + Glycine + Hydrogen peroxide in the cytosol. Sarcosine oxidase (EC 1.5.3.1), encoded by solA.
- D-Serine => Ammonium + Pyruvate in the cytosol. D-serine deaminase (EC 4.3.1.18), encoded by dsdA.
- NAD+ + L-Threonine => L-2-Amino-3-oxobutanoate + H+ + NADH in the cytosol. L-threonine dehydrogenase (EC 1.1.1.103), encoded by tdh.

Genes: ydfG, glyA, kbl, garK, Kqq_0003_BV, solA, serA, serC, serB, aphA, dsdA, sdaB, sdaA, tdh